EMBL GEMs Dorea longicatena DSM 13814: Folate Metabolism
Organism: Dorea longicatena DSM 13814
13 reactions and 10 genes.
The model file names no subsystems; reactions are grouped by the subsystem or pathway that their identifiers have in BiGG, VMH, KEGG or MetaCyc, so a group may be only a fragment of its pathway.

reaction | equation | compartment | EC | gene rule | PMID
Formate-tetrahydrofolate ligase | ATP + Formate + 5,6,7,8-Tetrahydrofolate -> 10-Formyltetrahydrofolate + ADP + Phosphate | cytosol | 6.3.4.3 | WP_006428118.1 | -
Methenyltetrahydrofolate cyclohydrolase | H2O + 5,10-Methenyltetrahydrofolate <-> 10-Formyltetrahydrofolate + H+ | cytosol | 3.5.4.9 | NQ508_RS10190 or NQ508_RS10185 | -
Glycolaldehyde dehydrogenase | Glycolaldehyde + H2O + NAD+ -> Glycolate + 2 H+ + NADH | cytosol | 1.2.1.21 | NQ508_RS02130 | -
2-amino-4-hydroxy-6-hydroxymethyldihydropteridine diphosphokinase | ATP + 2 Amino 4 hydroxy 6 hydroxymethyl 7 8 dihydropteridine -> AMP + H+ + 2 Amino 4 hydroxy 6 hydroxymethyl 7 8 dihydropteridine diphosphate | cytosol | - | folK | -
Dihydropteroate synthase | 4-Aminobenzoate + 2 Amino 4 hydroxy 6 hydroxymethyl 7 8 dihydropteridine diphosphate -> Dihydropteroate + Diphosphate | cytosol | 2.5.1.15 | folP | -
Methylenetetrahydrofolate dehydrogenase (NADP) | 5,10-Methylenetetrahydrofolate + NADP+ <-> 5,10-Methenyltetrahydrofolate + NADPH | cytosol | 1.5.1.5 | NQ508_RS10185 | -
Tetrahydrofolate aminomethyltransferase | H2O + 5,10-Methenyltetrahydrofolate -> 5-Formyltetrahydrofolate + H+ | cytosol | 2.1.2.10 | glyA | -
5 formethyltetrahydrofolate cyclo ligase | 5-Formyltetrahydrofolate + ATP -> ADP + 5,10-Methenyltetrahydrofolate + Phosphate | cytosol | 6.3.3.2 | WP_044919576.1 | -
5,10-methylenetetrahydrofolate reductase (NADH) | 2 H+ + 5,10-Methylenetetrahydrofolate + NADH -> 5-Methyltetrahydrofolate + NAD+ | cytosol | 1.5.1.20 | metF | -
5,10-methylenetetrahydrofolate reductase (NADH) | H+ + 5,10-Methylenetetrahydrofolate + NADH -> 5-Methyltetrahydrofolate + NAD+ | cytosol | 1.5.1.20 | metF | -
5 10 methylenetetrahydrofolatereductase  NADPH | 2 H+ + 5,10-Methylenetetrahydrofolate + NADPH -> 5-Methyltetrahydrofolate + NADP+ | cytosol | 1.5.1.20 | metF | -
Dihydrofolate reductase | 7,8-Dihydrofolate + NADP+ <-> NADPH + Folate | cytosol | - | NQ508_RS05245 | -
Folate reductase | NADPH + Folate -> 7,8-Dihydrofolate + NADP+ | cytosol | 1.5.1.3 | NQ508_RS05245 | -

Genes: NQ508_RS05245, folP, WP_044919576.1, WP_006428118.1, NQ508_RS02130, folK, NQ508_RS10190, NQ508_RS10185, metF, glyA